3-phosphoinositide biosynthesis in Ectocarpus
Subsystem of 16bestgem Ectocarpus sp7, a genome-scale metabolic model of Ectocarpus. It holds 5 reactions and 49 genes.

reaction | equation | compartment | EC | gene rule | PMID
2.7.8.11-RXN | a CDP-diacylglycerol + myo-inositol → a 1-phosphatidyl-1D-myo-inositol + CMP + H+ | cytosol | - | (Ec_18_001300_1) or (Ec_23_001230_1) or (Ec_23_001230_1 and Ec_18_001300_1) | -
1-phosphatidylinositol 3-kinase | a 1-phosphatidyl-1D-myo-inositol + ATP → a 1-phosphatidyl-1D-myo-inositol 3-phosphate + ADP + H+ | cytosol | - | (Ec_12_006380_1) or (Ec_04_003810_1) or (Ec_04_004450_1) or (Ec_04_000240_1) or (Ec_16_002350_1) or (Ec_04_004490_1) or (Ec_23_002960_1 and Ec_04_000240_1) or (Ec_04_004490_1 and Ec_04_004490_2 and Ec_04_004450_1) or (Ec_23_002960_1) | -
1-phosphatidylinositol-3-phosphate 5-kinase | a 1-phosphatidyl-1D-myo-inositol 3-phosphate + ATP → 1-phosphatidyl-1D-myo-inositol 3,5-bisphosphate + ADP + H+ | cytosol | - | (Ec_24_001910_1) or (Ec_04_002400_1) or (Ec_19_000710_1) or (Ec_07_004260_1) or (Ec_12_001280_1) | -
1-phosphatidylinositol 4-kinase | a 1-phosphatidyl-1D-myo-inositol + ATP → ADP + H+ + a 1-phosphatidyl-1D-myo-inositol 4-phosphate | cytosol | - | (Ec_07_001060_1 and Ec_07_001060_2) or (Ec_06_009510_2 and Ec_06_009510_1) or (Ec_01_000750_1) or (Ec_11_004570_1 and Ec_14_001860_1) or (Ec_10_000270_1) or (Ec_11_004570_1) or (Ec_14_001860_1) or (Ec_11_004210_1) or (Ec_10_005250_1) or (Ec_24_004470_1) or (Ec_11_004210_2) | -
1-phosphatidylinositol-4-phosphate 5-kinase | a 1-phosphatidyl-1D-myo-inositol 4-phosphate + ATP → a 1-phosphatidyl-1D-myo-inositol 4,5-bisphosphate + ADP + H+ | cytosol | - | (Ec_13_001240_1) or (Ec_05_006830_1) or (Ec_00_003360_1) or (Ec_23_003240_1) or (Ec_05_001250_1) or (Ec_02_002790_1) or (Ec_04_001040_3 and Ec_04_001040_1 and Ec_04_001040_4) or (Ec_13_001700_1 and Ec_13_001240_1) or (Ec_02_003360_3 and Ec_02_003360_1 and Ec_02_003360_2) or (Ec_02_002790_1 and Ec_13_001700_1 and Ec_04_001040_3 and Ec_05_001250_1 and Ec_13_001240_1 and Ec_04_001040_1 and Ec_04_001040_4) or (Ec_20_001350_1) or (Ec_20_000760_1) or (Ec_09_004210_1 and Ec_09_004210_2) or (Ec_06_004280_1) or (Ec_19_001560_1 and Ec_19_001560_2) or (Ec_13_001700_1) or (Ec_02_003210_1) or (Ec_04_001040_3 and Ec_02_002790_1 and Ec_04_001040_1 and Ec_04_001040_4) or (Ec_27_006760_1) | -